Sorghum_bicolor_SEED_model (dengxiao01/model_contorl): Pentose phosphate pathway
Organism: Sorghum bicolor
17 reactions and 21 genes.
The model file names no subsystems; reactions are grouped by the subsystem or pathway that their identifiers have in BiGG, VMH, KEGG or MetaCyc, so a group may be only a fragment of its pathway.

- ATP + ribose-5-phosphate → AMP + H+ + PRPP in the cytosol_0. ATP D ribose 5 phosphate diphosphotransferase (EC 2.7.6.1), encoded by Sobic.004G025800.1 or Sobic.010G193600.1 or Sobic.003G281200.1 or Sobic.004G261500.1.
- ribose-5-phosphate ⇌ D-Ribulose5-phosphate in the cytosol_0. D ribose 5 phosphate aldose ketose isomerase (EC 5.3.1.6), encoded by Sobic.002G051100.1 or Sobic.005G033000.1.
- ribose-5-phosphate ⇌ D-Ribulose5-phosphate in the nucleus_0. D ribose 5 phosphate aldose ketose isomerase n0 (EC 5.3.1.6), encoded by Sobic.002G051100.1 or Sobic.005G033000.1.
- NADP + 6-Phospho-D-gluconate → NADPH + CO2 + D-Ribulose5-phosphate in the mitochondria_0. 6-Phospho-D-gluconate:NADP+ 2-oxidoreductase (decarboxylating) (EC 1.1.1.351, 1.1.1.44), encoded by Sobic.003G418600.1 or Sobic.010G009300.1 or Sobic.005G115600.1.
- Glyceraldehyde3-phosphate + Sedoheptulose7-phosphate ⇌ ribose-5-phosphate + D-Xylulose5-phosphate in the stroma_0. Sedoheptulose 7 phosphate D glyceraldehyde 3 phosphate glycolaldehyde transferase d0 (EC 2.2.1.1), encoded by Sobic.006G034300.1 or Sobic.010G023700.1 or Sobic.010G024000.1 or Sobic.009G062800.1.
- ATP + ribose-5-phosphate → AMP + H+ + PRPP in the stroma_0. ATP D ribose 5 phosphate diphosphotransferase d0 (EC 2.7.6.1), encoded by Sobic.004G025800.1 or Sobic.010G193600.1 or Sobic.003G281200.1 or Sobic.004G261500.1.
- ribose-5-phosphate ⇌ D-Ribulose5-phosphate in the stroma_0. D ribose 5 phosphate aldose ketose isomerase d0 (EC 5.3.1.6), encoded by Sobic.002G051100.1 or Sobic.005G033000.1.
- D-Ribulose5-phosphate ⇌ D-Xylulose5-phosphate in the stroma_0. D-Ribulose-5-phosphate 3-epimerase (EC 5.1.3.1), encoded by Sobic.001G491000.1 or Sobic.002G257300.1.
- Glyceraldehyde3-phosphate + 6-O-phosphonato-beta-D-fructofuranose ⇌ D-Xylulose5-phosphate + D-Erythrose4-phosphate in the stroma_0. beta D Fructose 6 phosphate D glyceraldehyde 3 phosphate glycolaldehyde transferase d0 (EC 2.2.1.1), encoded by Sobic.006G034300.1 or Sobic.010G023700.1 or Sobic.010G024000.1 or Sobic.009G062800.1.
- Glyceraldehyde3-phosphate + Sedoheptulose7-phosphate ⇌ D-Erythrose4-phosphate + 6-O-phosphonato-beta-D-fructofuranose in the stroma_0. TRANSALDOL-RXN (EC 2.2.1.2), encoded by Sobic.003G410500.1 or Sobic.007G043400.1.
- ATP + GLCN → ADP + H+ + 6-Phospho-D-gluconate in the cytosol_0. ATP:D-Gluconate 6-phosphotransferase (EC 2.7.1.12), encoded by unknown gene.
- NADP + 6-Phospho-D-gluconate → NADPH + CO2 + D-Ribulose5-phosphate in the cytosol_0. 6-Phospho-D-gluconate:NADP+ 2-oxidoreductase (decarboxylating) (EC 1.1.1.351, 1.1.1.44), encoded by Sobic.003G418600.1 or Sobic.010G009300.1 or Sobic.005G115600.1.
- H2O + 6-phospho-D-glucono-1-5-lactone ⇌ H+ + 6-Phospho-D-gluconate in the cytosol_0. 6-Phospho-D-glucono-1,5-lactone lactonohydrolase (EC 3.1.1.31), encoded by Sobic.002G368000.1.
- NADP + beta-D-Glucose 6-phosphate ⇌ NADPH + H+ + 6-phospho-D-glucono-1-5-lactone in the cytosol_0. beta-D-Glucose-6-phosphate:NADP+ 1-oxoreductase (EC 1.1.1.49), encoded by Sobic.006G126300.1 or Sobic.006G030800.1 or Sobic.001G339100.1.
- NADP + beta-D-Glucose 6-phosphate ⇌ NADPH + H+ + 6-phospho-D-glucono-1-5-lactone in the stroma_0. beta-D-Glucose-6-phosphate:NADP+ 1-oxoreductase (EC 1.1.1.49), encoded by Sobic.006G126300.1 or Sobic.006G030800.1 or Sobic.001G339100.1.
- H2O + 6-phospho-D-glucono-1-5-lactone ⇌ H+ + 6-Phospho-D-gluconate in the stroma_0. 6-Phospho-D-glucono-1,5-lactone lactonohydrolase (EC 3.1.1.31), encoded by Sobic.002G368000.1.
- NADP + 6-Phospho-D-gluconate → NADPH + CO2 + D-Ribulose5-phosphate in the stroma_0. 6-Phospho-D-gluconate:NADP+ 2-oxidoreductase (decarboxylating) (EC 1.1.1.351, 1.1.1.44), encoded by Sobic.003G418600.1 or Sobic.010G009300.1 or Sobic.005G115600.1.

Genes: Sobic.004G025800.1, Sobic.010G193600.1, Sobic.003G281200.1, Sobic.004G261500.1, Sobic.002G051100.1, Sobic.005G033000.1, Sobic.003G418600.1, Sobic.010G009300.1, Sobic.005G115600.1, Sobic.001G491000.1, Sobic.002G257300.1, Sobic.006G034300.1, Sobic.010G023700.1, Sobic.010G024000.1, Sobic.009G062800.1, Sobic.002G368000.1, Sobic.006G126300.1, Sobic.006G030800.1, Sobic.001G339100.1, Sobic.003G410500.1, Sobic.007G043400.1